One subsystem of Lactobacillus plantarum strain Nizo2259 (Tjmoutinho/Lactobacillus), a genome-scale metabolic model of Lactiplantibacillus plantarum: 3 reactions and 3 genes.
The model file names no subsystems; reactions are grouped by the subsystem or pathway that their identifiers have in BiGG, VMH, KEGG or MetaCyc, so a group may be only a fragment of its pathway.

- H2O + N-Acetyl-beta-alanine <-> Acetate + beta-Alanine in the cytosol. N-Acetyl-beta-alanine amidohydrolase (EC 3.5.1.21), encoded by 1590_._234_._peg_._1656.
- beta-Alanyl-CoA <-> NH3 + Acrylyl-CoA in the cytosol. beta-alanyl-CoA ammonia-lyase (acryloyl-CoA-forming) (EC 4.3.1.6), encoded by 1590_._234_._peg_._1930.
- L-Aspartate + H+ -> CO2 + beta-Alanine in the cytosol. L-aspartate 1-carboxy-lyase (beta-alanine-forming) (EC 4.1.1.11, 4.1.1.15), encoded by 1590_._234_._peg_._655.

Subsystem: beta-Alanine metabolism